119602.565 (emmamglass/ProbioticsAndWomensHealth): Reactions with no subsystem
Organism: Streptococcus dysgalactiae subsp. equisimilis
79 reactions and 83 genes.
Gene identifiers with a prefix, such as gba:J421_2715, appear to be sequence matches in KEGG and can belong to other species.

1. Pled (rxn26310_c), EC 2.7.7.65
   2 GTP <=> cdiGMP + 2 PPi + 2 H+  (cytosol)
   Genes: gba:J421_2715 or chit:FW415_19480 or asoc:CB4_03438 or nsa:Nitsa_1620 or awa:AA650_14330 or mac:MA_2445 or mmh:Mmah_1021 or mpy:Mpsy_1340

2. 6-Phospho-Beta-D-Glucosyl-(1->4)-D-Glucose 6-Phosphoglucohydrolase (rxn15078_c), EC 3.2.1.86
   cellobiose 6-phoshate + H2O <=> beta-D-Glucose + beta-D-Glucose 6-phosphate  (cytosol)
   Genes: sdg:SDE12394_06930 or sdg:SDE12394_08285 or sdg:SDE12394_02950

3. CTP:tRNA cytidylyltransferase (rxn16221_c), EC 2.7.7.72
   tRNA with a 3' cytidine + CTP <=> tRNA with a 3' CC + PPi + H+  (cytosol)
   Genes: hhl:Halha_0606 or jpo:G7058_11125 or sds:SDEG_0819 or dto:TOL2_C24950 or dae:Dtox_0608 or cni:Calni_0967

4. ATP:tRNA adenylyltransferase (rxn16223_c), EC 2.7.7.72
   tRNA with a 3' CC + ATP <=> tRNA with a 3' CCA end + PPi + H+  (cytosol)
   Genes: hhl:Halha_0606 or jpo:G7058_11125 or sds:SDEG_0819 or dto:TOL2_C24950 or dae:Dtox_0608 or cni:Calni_0967

5. precorrin-6Y C5,15-methyltransferase (decarboxylating) (rxn04051_c), EC 2.1.1.132
   2 S-Adenosyl-L-methionine + Cobalt-precorrin 6B <=> Cobalt-precorrin 8 + 2 S-Adenosyl-homocysteine + CO2 + H+  (cytosol)
   Genes: ful:C4N20_15065 or mja:MJ_0391 or mfe:Mefer_0878 or eav:EH197_13965

6. 3'(2'),5'-BISPHOSPHATE-NUCLEOTIDASE-RXN (rxn32810_c), EC 3.1.3.7
   Adenosine 3-5-bisphosphate + H2O => Phosphate + AMP  (cytosol)
   Genes: roc:HF520_08895 or dal:Dalk_2742 or sdg:SDE12394_03715 or kst:KSMBR1_2007

7. O3-Acetyl-L-serine acetate-lyase (adding hydrogen sulfide) (rxn33241_c), EC 2.5.1.47, 2.5.1.49
   H2S2O3 + O-Acetyl-L-serine + trdrd <=> Acetate + Sulfite + H+ + L-Cysteine + trdox  (cytosol)
   Genes: sdg:SDE12394_08430 or mgy:MGMSRv2__0393

8. Citrate Oxaloacetate-Lyase (Forming Acetate From The Pro-S Carboxymethyl Group Of Citrate) (rxn00265_c), EC 4.1.3.6
   Citrate <=> Acetate + Oxaloacetate  (cytosol)
   Genes: sdg:SDE12394_05505 or sds:SDEG_0987 or sdg:SDE12394_05510

9. Acetate:citrate-(pro-3S)-lyase(thiol-form) ligase (AMP-forming) (rxn06694_c), EC 6.2.1.22
   Citrate (pro-3S)-lyase (thiol form) + ATP + Acetate <=> Citrate (pro-3S)-lyase (acetyl form) + PPi + AMP + H+  (cytosol)
   Genes: sdg:SDE12394_05485

10. Hydrogen Sulfide Nadp Oxidoreductase (rxn31408_c)
   3 H2O + NADP + H2S <=> NADPH + 5 H+ + Sulfite  (cytosol)
   Genes: rpc:RPC_0660 or ble:BleG1_0799 or fmo:C4N19_10960

11. Protein biosynthesis (protein_rxn)
   0.05 L-Tryptophan + 0.5 L-Alanine + 0.25 L-Arginine + 0.5 L-Asparagine + 0.5 L-Aspartate + 0.05 L-Cysteine + 0.25 L-Glutamine + 0.5 L-Glutamate + 0.5 Glycine + 0.05 L-Histidine + 0.5 L-Isoleucine + 0.5 L-Leucine + 0.5 L-Lysine + 0.25 L-Methionine + 0.5 L-Phenylalanine + 0.25 L-Proline + 0.5 L-Serine + 0.5 L-Threonine + 0.25 L-Tyrosine + 0.5 L-Valine + H2O + 20 ATP => Protein biosynthesis + 20 ADP + 20 Phosphate  (cytosol)

12. Biomass Reaction (biomass_GmNeg)
   0.4 Protein biosynthesis + 0.15 RNA transcription + 0.05 DNA replication + 0.05 Lipid + 0.2 Cofactor Pool + 20 H2O + 20 ATP => Biomass + 20 ADP + 20 Phosphate  (cytosol)

13. ATP:N-acetyl-D-glucosamine 1-phosphotransferase (rxn15882_c), EC 2.7.1.162
   N-Acetyl-beta-D-glucosamine + ATP <=> 2-acetamido-2-deoxy-1-O-phosphonato-alpha-D-glucopyranose + ADP + H+  (cytosol)
   Genes: sgn:SGRA_0649 or cgrn:4412665_01849

14. N-Acetylmuramoyl-Ala amidohydrolase (rxn02875_c), EC 3.5.1.28
   N-Acetylmuramoyl-Ala + H2O <=> N-Acetyl-D-muramoate + L-Alanine  (cytosol)
   Genes: aoe:Clos_2439 or ciu:G4D55_17695 or srq:SR187_6300 or cdj:BFC22_03470 or sip:N597_08650

15. R05617_c (rxn31476_c)
   14 Farnesylfarnesylgeraniol + 37 1-4-Dihydroxy-2-naphthoate <=> 47 2dmmq7 + 27 CO2 + 14 PPi + 135 H+  (cytosol)
   Genes: sdg:SDE12394_05420 or sds:SDEG_0118

16. ATP:adenylylsulfate 3'-phosphotransferase (rxn03372_c), EC 2.7.1.25
   Adenylylselenate + ATP <=> 3'-Phosphoadenylylselenate + ADP + H+  (cytosol)
   Genes: bvl:BF3285c1_0489 or fer:FNB15_04195 or gur:Gura_3828 or cfm:BJL90_12025 or rpe:RPE_1761

17. Alpha-Amylase, Amy3, Putative / 1,4-Alpha-D-Glucan Glucanohydrolase, Putative (rxn31228_c), EC 3.2.1.1
   Starch <=> Dextrin  (cytosol)
   Genes: sdg:SDE12394_01520 or sdg:SDE12394_01525 or sds:SDEG_0546

18. NADH:(quinone-acceptor) oxidoreductase (rxn06429_c), EC 1.6.5.2
   Vitamin K + NADH + H+ <=> Reduced Vitamin K + NAD  (cytosol)
   Genes: sdg:SDE12394_07955

19. tRNA-guanine:queuine tRNA-ribosyltransferase (rxn06485_c), EC 2.4.2.29
   Base Q + tRNA guanine <=> tRNA queuine + Guanine  (cytosol)
   Genes: sdg:SDE12394_10080 or psf:PSE_3210

20. glutathione-disulfide reductase (rxn34789_c), EC 1.8.1.7
   NADH + H+ + Oxidized glutathione <=> NAD + 2 GSH  (cytosol)
   Genes: llm:llmg_2331 or sdg:SDE12394_04195

21. Atp:L-Selenomethione S-Adenosyltransferase (rxn03264_c), EC 2.5.1.6
   Selenomethionine + H2O + ATP <=> Se-Adenosylselenomethionine + Phosphate + PPi + H+  (cytosol)
   Genes: sdg:SDE12394_07345

22. 2-dehydro-L-idonate:NADP+ 5-oxidoreductase (rxn15833_c), EC 1.1.1.274
   2-Dehydro-D-galactonate + NADP <=> 2,5-diketo-D-gluconate + NADPH + H+  (cytosol)
   Genes: phh:AFB00_14495

23. Acylphosphatase (rxn34191_c), EC 3.6.1.7
   H2O + 1,3-Bisphospho-D-glycerate => Phosphate + H+ + 3-Phosphoglycerate  (cytosol)
   Genes: sdg:SDE12394_01950

24. Fructokinase (rxn33497_c), EC 2.7.1.1, 2.7.1.4
   ATP + D-Fructose <=> ADP + H+ + D-fructose-6-phosphate  (cytosol)
   Genes: sds:SDEG_1870

25. Dihydrolipoamide Dehydrogenase (rxn38078_c), EC 1.8.1.4
   Dihydrolipoamide + NAD <=> NADH + H+ + Lipoamide  (cytosol)
   Genes: sdc:SDSE_1222

26. PYRUVATEDECARB-RXN (rxn38276_c), EC 1.2.4.1
   Lipoamide + Pyruvate + H+ => S-Acetyldihydrolipoamide + CO2  (cytosol)
   Genes: sds:SDEG_1249 or sdc:SDSE_1226

27. 3-Methyl-2-Oxobutanoate:Lipoamide Oxidoreductase(Decarboxylating And Acceptor-2-Methylpropanoylating) (rxn30541_c), EC 1.2.4.4
   H+ + 3-Methyl-2-oxobutanoate + Lipoamide => S-(2-Methylpropionyl)-dihydrolipoamide + CO2  (cytosol)
   Genes: phm:PSMK_10410

28. 2-oxoisovalerate dehydrogenase, putative / 3-methyl-2-oxobutanoate dehydrogenase, putative / branched-chain alpha-keto acid dehydrogenase E1 alpha subunit, putative (rxn31250_c), EC 1.2.4.4
   2-Oxo-3-methylvalerate + H+ + Lipoamide <=> S-(2-Methylbutanoyl)-dihydrolipoamide + CO2  (cytosol)
   Genes: phm:PSMK_10410

29. Purine-Nucleoside:Phosphate Ribosyltransferase (rxn01684_c), EC 2.4.2.1
   Purine + Ribose 1-phosphate => Nebularine + Phosphate  (cytosol)
   Genes: sph:MGAS10270_Spy0756 or sds:SDEG_1189

30. 4-(phosphonooxy)threonine:NAD oxidoreductase (rxn11663_c), EC 1.1.1.262
   NAD + 4-(Phosphonooxy)-threonine => NADH + CO2 + 3-Amino-2-oxopropyl phosphate  (cytosol)
   Genes: rhj:HZY79_12550

31. Monocarboxylic acid amide amidohydrolase (rxn06522_c), EC 3.5.1.4
   Monocarboxylic acid amide + H2O <=> Carboxylic acid + NH3  (cytosol)
   Genes: vei:Veis_0353 or lagg:B0E33_10030 or sdg:SDE12394_06190

32. Udp-Glucose:1,2-Diacyl-3-O-(Alpha-D-Glucopyranosyl)-Sn-Glycerol (1->2) Glucosyltransferase (rxn06869_c), EC 2.4.1.208
   1,2-Diacyl-3-O-(alpha-D-glucopyranosyl)-sn-glycerol + UDP-glucose <=> Glcalpha1->2Glcalpha1->3acyl2Gro + UDP  (cytosol)
   Genes: sdg:SDE12394_02760

33. Cyanoglycoside glucohydrolase (rxn32425_c), EC 3.2.1.21
   Cyanoglycoside + H2O <=> Cyanohydrin + D-Glucose  (cytosol)
   Genes: noa:BKM31_32915

34. B-Galactosidase (rxn29965_c), EC 3.2.1.108, 3.2.1.23
   Galactose + D-Glucose => LACT + H2O  (cytosol)
   Genes: sdg:SDE12394_08230

35. acetyl-CoA:phosphinothricin N-acetyltransferase (rxn15875_c), EC 2.3.1.183
   L-2-Amino-4-(hydroxymethylphosphinyl)butanoate + Acetyl-CoA <=> N-Acetylphinothricin + CoA + H+  (cytosol)
   Genes: mmw:Mmwyl1_0493

36. UDP-N-acetyl-D-glucosamine:protein-O-beta-N-acetyl-D-glucosaminyl transferase (rxn16520_c), EC 2.4.1.255
   [Protein]-L-serine + UDP-N-acetylglucosamine <=> [Protein]-3-O-(N-acetyl-D-glucosaminyl)-L-serine + UDP  (cytosol)
   Genes: boh:AKI39_10420

37. Methanol Hydrogen Peroxide Oxidoreductase (rxn31397_c), EC 1.11.1.21, 1.11.1.6, 1.11.1.7
   Methanol + H2O2 => Formaldehyde + 2 H2O  (cytosol)
   Genes: rsa:RSal33209_0845

38. Udp Glucose Nad 6 Oxidoreductase (rxn31394_c)
   H2O + NAD + UDP-glucose => UDPglucuronate + NADH + 4 H+  (cytosol)
   Genes: sst:SSUST3_0748

39. dTDPglucose 4-epimerase (rxn32605_c), EC 5.1.3.2
   dTDPglucose <=> dTDP-galactose  (cytosol)
   Genes: sds:SDEG_0763

40. [enzyme]-S-sulfanylcysteine:tRNA-uridine sulfurtransferase(ATP-hydrolysing) (rxn14132_c), EC 2.8.1.4
   tRNA uridine + C15812 + ATP <=> tRNA containing s2U + C15811 + PPi + AMP  (cytosol)
   Genes: sdg:SDE12394_10900

41. Reduced-Riboflavin:Nad+ Oxidoreductase (rxn08521_c), EC 1.5.1.30, 1.5.1.41
   NADH + 2 H+ + Riboflavin <=> Reduced riboflavin + NAD  (cytosol)
   Genes: lje:BUE77_07795

42. Fadh2:Nad+ Oxidoreductase (rxn08458_c), EC 1.5.1.37
   NADH + FAD + H+ <=> FADH2 + NAD  (cytosol)
   Genes: lje:BUE77_07795

43. Protoporphyrinogen oxidase (rxn28460_c), EC 1.3.3.4
   3 O2 + 6 H+ + ProtoporphyrinogenIX <=> Protoporphyrin + 6 H2O  (cytosol)

44. protoporphyrinogen oxidase anaerobic (rxn13893_c)
   ProtoporphyrinogenIX <=> 6 H+ + Protoporphyrin  (cytosol)

45. Cofactor Pool (cofactor_rxn)
   0.005 Mn2+ + 0.005 Mg + 0.005 Na+ + 0.005 Fe2+ + 0.005 K+ + 0.005 BIOT + 0.005 PAN + 0.005 Pyridoxol + 0.005 Folate + 0.005 Nicotinamide + 0.005 ABEE + 0.005 Riboflavin + 0.005 Thiamin + 0.005 Co2+ + 0.005 Ca2+ + 0.005 Cl- + 0.005 Acetyl-CoA + 0.0005 CoA + 0.0005 FAD + 0.005 NAD + 0.005 NADH + 0.005 NADP + 0.005 NADPH + 0.005 ATP + 0.005 ADP + 0.5 Phosphate + 0.005 PPi + 0.005 GTP + 0.005 GDP => Cofactor Pool  (cytosol)

46. myristoyl-UDP-glucosyltransferase (monoglucosyl) (rxn10281_c)
   1,2-Diacyl-sn-glycerol ditetradecanoyl + UDP-glucose <=> Monoglucosyl-1,2 dimyristoylglycerol + UDP  (cytosol)

47. myristoyl-UDP-glucosyltransferase (diglucosyl) (rxn10272_c)
   UDP-glucose + Monoglucosyl-1,2 dimyristoylglycerol <=> Diglucosyl-1,2 dimyristoylglycerol + UDP  (cytosol)

48. Lipid composition (lipid_rxn)
   0.005 Phosphatidylglycerophosphate ditetradecanoyl + 0.005 Phosphatidylglycerophosphate dihexadecanoyl + 0.005 Phosphatidylglycerol dioctadecanoyl + 0.005 Diglucosyl-1,2 dipalmitoylglycerol + 0.005 Diglucosyl-1,2 dimyristoylglycerol + 0.005 Monoglucosyl-1,2 dipalmitoylglycerol + 0.005 Monoglucosyl-1,2 dimyristoylglycerol => Lipid  (cytosol)

49. Sodium Pump (rxn18910_c), EC 3.6.3.9, 7.2.2.l
   2 K+ [extracellular] + H2O [extracellular] + ATP [cytosol] + 3 Na+ [extracellular] <=> ADP [cytosol] + Phosphate [cytosol] + H+ [cytosol] + 2 K+ [cytosol] + 3 Na+ [cytosol]

50. Fatty acid oxidation (tetradecanoate) (rxn10105_c)
   6 NADH + PPi + AMP + 7 Acetyl-CoA + 7 H+ + 6 FADH2 => Myristic acid + 6 H2O + ATP + 6 NAD + 7 CoA + 6 FAD  (cytosol)

51. Phospholipase A1 (phosphatidate, n-C14:0) (periplasm) (rxn09124_c), EC 3.1.1.32
   H2O + 1,2-ditetradecanoyl-sn-glycerol 3-phosphate <=> 2-tetradecanoyl-sn-glycerol 3-phosphate + H+ + Myristic acid  (cytosol)

52. Lysophospholipase L2 (2-acylglycerophosphotidate, n-C14:0) (rxn08818_c), EC 3.1.1.5
   H2O + 2-tetradecanoyl-sn-glycerol 3-phosphate <=> 2 H+ + Glycerol-3-phosphate + Myristic acid  (cytosol)

53. Phosphatidylglycerol synthase (n-C14:0) (rxn09109_c), EC 2.7.8.5
   Glycerol-3-phosphate + CDP-1,2-ditetradecanoylglycerol <=> Phosphatidylglycerophosphate ditetradecanoyl + CMP  (cytosol)

54. Lysophospholipase L2 (2-acylglycerophosphotidate, n-C16:0) (rxn08820_c), EC 3.1.1.5
   2-hexadecanoyl-sn-glycerol 3-phosphate + H2O <=> 2 H+ + Glycerol-3-phosphate + Palmitate  (cytosol)

55. Phosphatidylglycerol synthase (n-C16:0) (rxn09111_c), EC 2.7.8.5
   CDP-1,2-dihexadecanoylglycerol + Glycerol-3-phosphate <=> Phosphatidylglycerophosphate dihexadecanoyl + CMP  (cytosol)

56. Lysophospholipase L2 (2-acylglycerophosphotidate, n-C18:0) (rxn08822_c), EC 3.1.1.5
   2-octadecanoyl-sn-glycerol 3-phosphate + H2O <=> 2 H+ + Glycerol-3-phosphate + ocdca  (cytosol)

57. Phospholipase A1 (phosphatidate, n-C18:0) (periplasm) (rxn09128_c), EC 3.1.1.32
   1,2-dioctadecanoyl-sn-glycerol 3-phosphate + H2O <=> H+ + ocdca + 2-octadecanoyl-sn-glycerol 3-phosphate  (cytosol)

58. Phospholipase A1 (phosphatidate, n-C16:0) (periplasm) (rxn09126_c), EC 3.1.1.32
   H2O + 1,2-dihexadecanoyl-sn-glycerol 3-phosphate <=> H+ + Palmitate + 2-hexadecanoyl-sn-glycerol 3-phosphate  (cytosol)

59. diacylglycerol kinase (n-C14:0) (rxn08295_c), EC 2.7.1.107
   ATP + 1,2-Diacyl-sn-glycerol ditetradecanoyl <=> ADP + 1,2-ditetradecanoyl-sn-glycerol 3-phosphate  (cytosol)

60. CDP-diacylglycerol synthetase (n-C14:0) (rxn08307_c), EC 2.7.7.41
   1,2-ditetradecanoyl-sn-glycerol 3-phosphate + CTP <=> CDP-1,2-ditetradecanoylglycerol + PPi + H+  (cytosol)

61. palmitoyl-UDP-glucosyltransferase (monoglucosyl) (rxn10280_c)
   1,2-Diacyl-sn-glycerol dihexadecanoyl + UDP-glucose <=> UDP + Monoglucosyl-1,2 dipalmitoylglycerol  (cytosol)

62. palmitoyl-UDP-glucosyltransferase (diglucosyl) (rxn10271_c)
   Monoglucosyl-1,2 dipalmitoylglycerol + UDP-glucose <=> Diglucosyl-1,2 dipalmitoylglycerol + UDP  (cytosol)

63. DNA replication (dna_rxn)
   dATP + 0.5 dCTP + TTP + 0.5 dGTP + 4 ATP + H2O => DNA replication + 4 ADP + 4 Phosphate + PPi  (cytosol)

64. nitrite oxidase (rxn14184_c)
   O2 + 2 Nitrite => 2 Nitrate + 2 H+  (cytosol)

65. Methenyltetrahydrofolate cyclohydrolase (rxn34053_c), EC 3.5.4.9
   H2O + 5-Methyltetrahydrofolate => 4 H+ + 10-Formyltetrahydrofolate  (cytosol)

66. (S)-2-Aceto-2-hydroxybutanoate pyruvate-lyase (carboxylating) (rxn03194_c), EC 2.2.1.6
   2-Oxobutyrate + 2-Hydroxyethyl-ThPP <=> 2-Aceto-2-hydroxybutanoate + TPP  (cytosol)

67. Lumped Isoleucine Synthesis (rxn33937_c), EC 1.1.1.86, 4.2.1.9
   2-Aceto-2-hydroxybutanoate + NADPH + H+ <=> H2O + NADP + 3MOP  (cytosol)

68. diacylglycerol kinase (n-C16:0) (rxn34879_c), EC 2.7.1.107
   ATP + 1,2-Diacyl-sn-glycerol dihexadecanoyl <=> 1,2-dihexadecanoyl-sn-glycerol 3-phosphate + ADP  (cytosol)

69. CDP-Diacylglycerol pyrophostatase (n-C16:0) (rxn08202_c), EC 3.6.1.26
   CDP-1,2-dihexadecanoylglycerol + H2O <=> CMP + H+ + 1,2-dihexadecanoyl-sn-glycerol 3-phosphate  (cytosol)

70. Hydrogen selenide:NADP+ oxidoreductase (rxn06418_c), EC 1.8.1.2
   3 H2O + 3 NADPH + Selenide <=> 3 NADP + 10 H+ + Selenite  (cytosol)

71. RNA transcription (rna_rxn)
   0.5 CTP + 0.5 UTP + 2 ATP + 0.5 GTP + H2O => RNA transcription + 2 ADP + 2 Phosphate + PPi  (cytosol)

72. rxn40643_c, EC 1.14.14.47
   4 O2 + 2 L-Arginine + 4 H+ + 3 Reduced-flavodoxins <=> 2 NO + 4 H2O + 2 Citrulline + 3 Oxidized-flavodoxins  (cytosol)

73. rxn41598_c, EC 1.18.6.2
   12 Reduced-ferredoxins + 40 H2O + 40 ATP + N2 <=> 3 H2 + 12 Oxidized-ferredoxins + 40 ADP + 40 Phosphate + 2 NH3 + 26 H+  (cytosol)

74. biotin carboxylase (rxn34708_c), EC 6.3.4.14
   Holo-[carboxylase] + ATP + H2CO3 <=> Carboxybiotin-carboxyl-carrier protein + ADP + Phosphate + H+  (cytosol)
   Genes: sdg:SDE12394_08965

75. Acetyl-Coa Carboxylase (Biotin-Dependent) (rxn34705_c), EC 6.4.1.2
   Acetyl-CoA + Carboxybiotin-carboxyl-carrier protein <=> Malonyl-CoA + Holo-[carboxylase]  (cytosol)
   Genes: sds:SDEG_1813 or sdg:SDE12394_08955

76. B-Ketoacyl Synthetase (Octadecanoate) (rxn10029_c)
   16 NADPH + Acetyl-CoA + 23 H+ + 8 Malonyl-CoA => ocdca + 7 H2O + 16 NADP + 9 CoA + 8 CO2  (cytosol)

77. B-Ketoacyl Synthetase (Palmitate, N-C16:0) (rxn05291_c)
   14 NADPH + Acetyl-CoA + 20 H+ + 7 Malonyl-CoA => 6 H2O + 14 NADP + 8 CoA + 7 CO2 + Palmitate  (cytosol)

78. cardiolipin synthase (periplasmic, n-C18:0) (rxn08231_c)
   2 Phosphatidylglycerol dioctadecanoyl <=> cardiolipin tetraoctadecanoyl + Glycerol  (cytosol)

79. cardiolipin hydrolase (periplasm, n-C18:0) (rxn08224_c)
   cardiolipin tetraoctadecanoyl + H2O <=> 1,2-dioctadecanoyl-sn-glycerol 3-phosphate + Phosphatidylglycerol dioctadecanoyl  (cytosol)